Glycolysis/gluconeogenesis in Escherichia coli KTE58
Subsystem of AGORA2 Escherichia coli KTE58, a genome-scale metabolic model of Escherichia coli KTE58, version 2.01. It holds 38 reactions and 75 genes.

reaction | equation | compartment | EC | gene rule | PMID
6-phospho-beta-glucosidase | Water + Salicin 6-phosphate → 2-(Hydroxymethyl)phenol + D-Glucose 6-phosphate | cytosol | 3.2.1.86 | WP_000110376.1 or A1SO_RS02070 or A1SO_RS13730 or WP_000643257.1 or WP_000012592.1 or A1SO_RS06855 or WP_000078750.1 or WP_001350137.1 | -
alpha-D-Glucose 6-phosphate ketol-isomerase | D-Glucose 6-phosphate ⇌ beta-D-glucose 6-phosphate | cytosol | 5.3.1.9 | A1SO_RS23465 or WP_000789981.1 | -
beta-D-Glucose 6-phosphate ketol-isomerase | beta-D-glucose 6-phosphate ⇌ D-Fructose 6-phosphate | cytosol | 5.3.1.9 | WP_000789981.1 or A1SO_RS23465 | -
Phosphofructokinase | ATP + D-Fructose 6-phosphate → ADP + D-Fructose 1,6-bisphosphate + proton | cytosol | 2.7.1.11 | 1182665.3.2441_23.peg or 1182665.3.4950_22.peg | -
Fructose-Bisphosphate Aldolase | D-Fructose 1,6-bisphosphate ⇌ Dihydroxyacetone phosphate + Glyceraldehyde 3-phosphate | cytosol | 4.1.2.13 | 1182665.3.2905_4.peg or 1182665.3.3746_5.peg or 1182665.3.4422_5.peg | -
Triose-Phosphate Isomerase | Dihydroxyacetone phosphate ⇌ Glyceraldehyde 3-phosphate | cytosol | 5.3.1.1 | 1182665.3.4953_45.peg | -
Glyceraldehyde-3-Phosphate Dehydrogenase | Glyceraldehyde 3-phosphate + Nicotinamide adenine dinucleotide + hydrogenphosphate ⇌ 3-Phospho-D-glyceroyl phosphate + proton + Nicotinamide adenine dinucleotide - reduced | cytosol | 1.2.1.12, 1.2.1.59 | - | -
Acylphosphatase | 3-Phospho-D-glyceroyl phosphate + Water → 3-Phospho-D-glycerate + proton + hydrogenphosphate | cytosol | 3.6.1.7 | A1SO_RS16550 | -
Phosphoglycerate Kinase | 3-Phospho-D-glycerate + ATP ⇌ 3-Phospho-D-glyceroyl phosphate + ADP | cytosol | 2.7.2.3 | 1182665.3.3747_30.peg | -
Diphosphoglyceromutase | 3-Phospho-D-glyceroyl phosphate ⇌ 2,3-bisphosphonato-D-glycerate(5-) + proton | cytosol | 5.4.2.4 | A1SO_RS11010 | -
Phosphoglycerate Mutase | D-Glycerate 2-phosphate ⇌ 3-Phospho-D-glycerate | cytosol | 5.4.2.1, 5.4.2.11, 5.4.2.12 | 1182665.3.1414_33.peg or 1182665.3.703_33.peg | -
Fructose-Bisphosphatase | D-Fructose 1,6-bisphosphate + Water → D-Fructose 6-phosphate + hydrogenphosphate | cytosol | 3.1.3.11 | 1182665.3.3756_10.peg or 1182665.3.476_8.peg or 1182665.3.4959_10.peg | -
Glucose-6-Phosphate Isomerase | D-Glucose 6-phosphate ⇌ D-Fructose 6-phosphate | cytosol | 5.3.1.9 | 1182665.3.161_27.peg | -
phosphoglucomutase | beta D-Glucose 1-phosphate ⇌ beta-D-glucose 6-phosphate | cytosol | 5.4.2.2 | (WP_000775761.1 or A1SO_RS14435) or (WP_000775761.1 or A1SO_RS14435) | -
Phosphoglucomutase | D-Glucose 1-phosphate ⇌ D-Glucose 6-phosphate | cytosol | 5.4.2.2, 5.4.2.5, 5.4.2.8 | (WP_001331977.1 or A1SO_RS17920) or (A1SO_RS14435 or WP_000775761.1) | -
Salicin 6 phosphate glucohydrolase | Water + Salicin 6-phosphate → 2-(Hydroxymethyl)phenol + beta-D-glucose 6-phosphate | cytosol | 3.2.1.86 | A1SO_RS07815 or (A1SO_RS02070 or WP_000110376.1 or A1SO_RS13730 or A1SO_RS06855 or WP_000012592.1 or WP_000643257.1 or WP_000078750.1 or WP_001350137.1) or (WP_000078750.1 or WP_001350137.1 or A1SO_RS06855 or WP_000012592.1 or WP_000643257.1 or A1SO_RS13730 or A1SO_RS02070 or WP_000110376.1) | -
Arbutin 6-phosphate glucohydrolase | Arbutin 6-phosphate + Water → D-Glucose 6-phosphate + Hydroquinone | cytosol | 3.2.1.86 | WP_000078750.1 or WP_001350137.1 or WP_000643257.1 or WP_000012592.1 or A1SO_RS06855 or A1SO_RS13730 or WP_000110376.1 or A1SO_RS02070 | -
Arbutin 6-phosphate glucohydrolase | Arbutin 6-phosphate + Water → beta-D-glucose 6-phosphate + Hydroquinone | cytosol | 3.2.1.86 | A1SO_RS07815 or (A1SO_RS06855 or WP_000012592.1 or WP_000643257.1 or WP_001350137.1 or WP_000078750.1 or A1SO_RS02070 or WP_000110376.1 or A1SO_RS13730) or (WP_001350137.1 or WP_000078750.1 or WP_000643257.1 or WP_000012592.1 or A1SO_RS06855 or A1SO_RS13730 or WP_000110376.1 or A1SO_RS02070) | -
alpha-D-Hexose 1-phosphate 1,6-phosphomutase | alpha-D-Hexose 1-phosphate ⇌ alpha-D-Hexose 6-phosphate | cytosol | - | A1SO_RS14435 or WP_000775761.1 | -
alcohol dehydrogenase (ethanol) | Ethanol + Nicotinamide adenine dinucleotide ⇌ Acetaldehyde + proton + Nicotinamide adenine dinucleotide - reduced | cytosol | 1.1.1.1, 1.1.1.71 | (WP_000061766.1 or WP_000737377.1 or A1SO_RS15030 or WP_000645197.1 or A1SO_RS02815 or WP_000135343.1 or A1SO_RS21805 or WP_001058819.1 or A1SO_RS13935 or A1SO_RS19420 or A1SO_RS01225 or A1SO_RS17980 or WP_000234743.1) or (A1SO_RS02815 or WP_000645197.1 or WP_000737377.1 or A1SO_RS15030 or WP_000061766.1 or WP_000234743.1 or A1SO_RS01225 or A1SO_RS17980 or A1SO_RS19420 or A1SO_RS13935 or A1SO_RS21805 or WP_001058819.1 or WP_000135343.1) | -
Aldehyde Dehydrogenase (Acetaldehyde, NAD) | Acetaldehyde + Water + Nicotinamide adenine dinucleotide → Acetate + 2 proton + Nicotinamide adenine dinucleotide - reduced | cytosol | 1.2.1.3, 1.2.1.5 | WP_000997839.1 or WP_000183978.1 or WP_001075686.1 or WP_000115979.1 or WP_000153502.1 | -
Acetyl Coenzyme A Synthetase | Acetate + ATP + Coenzyme A → Acetyl-CoA + AMP + Diphosphate | cytosol | 6.2.1.1 | WP_000078225.1 or A1SO_RS23170 | -
pyruvate dehydrogenase (dihydrolipoamide) reversible | S-Acetyldihydrolipoamide + Coenzyme A ⇌ Acetyl-CoA + dihydrolipoamide | cytosol | 2.3.1.12 | A1SO_RS20420 | -
pyruvate dehydrogenase (dihydrolipoamide dehydrogenase) | dihydrolipoamide + Nicotinamide adenine dinucleotide → proton + lipoamide + Nicotinamide adenine dinucleotide - reduced | cytosol | 1.8.1.4 | A1SO_RS20415 or A1SO_RS23285 or A1SO_RS20415 or A1SO_RS19560 | -
aldehyde dehydrogenase D glyceraldehyde NAD | D-Glyceraldehyde + Water + Nicotinamide adenine dinucleotide → D-glycerate + 2 proton + Nicotinamide adenine dinucleotide - reduced | cytosol | - | WP_000997839.1 or WP_001075686.1 or WP_000183978.1 or WP_000153502.1 or WP_000115979.1 | -
6-phospho-beta-glucosidase | 6-Phospho-beta-D-glucosyl-(1,4)-D-glucose + Water → D-Glucose 6-phosphate + D-glucose | cytosol | 3.2.1.86 | (WP_000078750.1 or WP_001350137.1 or WP_000012592.1 or A1SO_RS06855 or WP_000643257.1 or A1SO_RS13730 or A1SO_RS02070 or WP_000110376.1) or (WP_000078750.1 or WP_001350137.1 or WP_000643257.1 or WP_000012592.1 or A1SO_RS06855 or A1SO_RS13730 or WP_000110376.1 or A1SO_RS02070) | -
aldose 1-epimerase (glucose), reversible | beta D-glucose ⇌ D-glucose | cytosol | 5.1.3.3 | (A1SO_RS01210 or A1SO_RS17675) or A1SO_RS17660 | -
Hexokinase (D-Glucose:ATP) | ATP + D-glucose → ADP + D-Glucose 6-phosphate + proton | cytosol | 2.7.1.1, 2.7.1.2 | WP_000170355.1 or A1SO_RS09435 | -
Enolase | D-Glycerate 2-phosphate ⇌ Water + Phosphoenolpyruvate | cytosol | 4.2.1.11 | 1182665.3.3587_3.peg | -
Pyruvate Kinase | ADP + proton + Phosphoenolpyruvate → ATP + Pyruvate | cytosol | 2.7.1.40 | 1182665.3.2392_36.peg or 1182665.3.2574_36.peg | -
L-Lactate Dehydrogenase | L-lactate + Nicotinamide adenine dinucleotide ⇌ proton + Nicotinamide adenine dinucleotide - reduced + Pyruvate | cytosol | 1.1.1.27 | A1SO_RS02745 or A1SO_RS02745 | -
phosphoenolpyruvate synthase | ATP + Water + Pyruvate → AMP + 2 proton + Phosphoenolpyruvate + hydrogenphosphate | cytosol | 2.7.9.2 | A1SO_RS13040 or WP_000069409.1 | -
fructose-1-phosphate kinase | ATP + D-Fructose 1-phosphate → ADP + D-Fructose 1,6-bisphosphate + proton | cytosol | 2.7.1.56 | ((WP_000091263.1 or A1SO_RS10425) and unknown gene) or (A1SO_RS17670 or WP_000053414.1) | -
Glucose-1-phosphatase, irreversible | D-Glucose 1-phosphate + Water → D-glucose + hydrogenphosphate | cytosol | - | A1SO_RS16425 | -
glucose-1-phosphate adenylyltransferase | ATP + D-Glucose 1-phosphate + proton → ADP alpha-D-glucoside(2-) + Diphosphate | cytosol | 2.7.7.27 | (WP_000253971.1 or A1SO_RS03865) and unknown gene | -
ATPD-glucose 6-phosphotransferase | ATP + beta D-glucose → ADP + beta-D-glucose 6-phosphate + proton | cytosol | 2.7.1.1 | A1SO_RS09435 or WP_000170355.1 | -
3-Phospho-D-erythronate hydro-lyase | 3-Phospho-D-erythronate ⇌ Water + Phosphoenol-4-deoxy-3-tetrulosonate | cytosol | - | WP_001255587.1 or A1SO_RS09960 | -
Phosphofructokinase | ATP + D-Tagatose 6-phosphate → ADP + proton + D-Tagatose 1,6-biphosphate | cytosol | 2.7.1.11 | (unknown gene and (WP_000091263.1 or A1SO_RS10425)) or A1SO_RS01040 or (A1SO_RS17670 or WP_000053414.1) | -